A KEGG organism pathway
Organism: Chlamydia trachomatis L2/434/Bu (Prokaryotes > Bacteria > Chlamydiota > Chlamydia)
Projected from a reference pathway through KEGG orthologs, so not all of it need apply to this organism.

Genes:
  rpsA (CTL0353): SSU ribosomal protein S1P [K02945]
  rpsB (CTL0049): SSU ribosomal protein S2 [K02967]
  rpsC (CTL0784): SSU ribosomal protein S3P [K02982]
  rpsD (CTL0890): SSU ribosomal protein S4P [K02986]
  rpsE (CTL0774): SSU ribosomal protein S5P [K02988]
  rpsF (CTL0170): SSU ribosomal protein S6P [K02990]
  rpsG (CTL0697): SSU ribosomal protein S7P [K02992]
  rpsH (CTL0777): SSU ribosomal protein S8P [K02994]
  rpsI (CTL0381): SSU ribosomal protein S9P [K02996]
  rpsJ (CTL0695): SSU ribosomal protein S10P [K02946]
  rpsK (CTL0770): SSU ribosomal protein S11P [K02948]
  rpsL (CTL0698): SSU ribosomal protein S12P [K02950]
  rpsM (CTL0771): SSU ribosomal protein S13P [K02952]
  rpsN (CTL0155): SSU ribosomal protein S14P [K02954]
  rpsO (CTL0215): SSU ribosomal protein S15P [K02956]
  rpsP (CTL0281): SSU ribosomal protein S16P [K02959]
  rpsQ (CTL0781): SSU ribosomal protein S17P [K02961]
  rpsR (CTL0171): SSU ribosomal protein S18 [K02963]
  rpsS (CTL0786): SSU ribosomal protein S19P [K02965]
  rpsT (CTL0881): SSU ribosomal protein S20P [K02968]
  rpsU (CTL0596): SSU ribosomal protein S21P [K02970]
  rplA (CTL0570): LSU ribosomal protein L1P [K02863]
  rplB (CTL0787): LSU ribosomal protein L2P [K02886]
  rplC (CTL0790): LSU ribosomal protein L3P [K02906]
  rplD (CTL0789): LSU ribosomal protein L1E [K02926]
  rplE (CTL0778): LSU ribosomal protein L5P [K02931]
  rplF (CTL0776): LSU ribosomal protein L6P [K02933]
  rplL (CTL0568): LSU ribosomal protein L12P (L7/L12) [K02935]
  rplI (CTL0172): LSU ribosomal protein L9 [K02939]
  rplJ (CTL0569): LSU ribosomal protein L10P [K02864]
  rplK (CTL0571): LSU ribosomal protein L11P [K02867]
  rplM (CTL0380): LSU ribosomal protein L13P [K02871]
  rplN (CTL0780): LSU ribosomal protein L14P [K02874]
  rplO (CTL0773): LSU ribosomal protein L15P [K02876]
  rplP (CTL0783): LSU ribosomal protein L16P [K02878]
  rplQ (CTL0768): LSU ribosomal protein L17P [K02879]
  rplR (CTL0775): LSU ribosomal protein L18P [K02881]
  rplS (CTL0283): LSU ribosomal protein L19P [K02884]
  rplT (CTL0207): LSU ribosomal protein L20P [K02887]
  rplU (CTL0677): LSU ribosomal protein L21P [K02888]
  rplV (CTL0785): LSU ribosomal protein L22P [K02890]
  rplW (CTL0788): LSU ribosomal protein L23P [K02892]
  rplX (CTL0779): LSU ribosomal protein L24P [K02895]
  rplY (CTL0168): LSU ribosomal protein L25 [K02897]
  rpmA (CTL0676): LSU ribosomal protein L27P [K02899]
  rpmB (CTL0341): LSU ribosomal protein L28P [K02902]
  rpmC (CTL0782): LSU ribosomal protein L29P [K02904]
  rpmE (CTL0277): LSU ribosomal protein L31P [K02909]
  rpmF (CTL0181): LSU ribosomal protein L32 [K02911]
  rpmG (CTL0405): LSU ribosomal protein L33P [K02913]
  rnpA (CTL0153A): ribonuclease P protein component [K02914]
  rpmI (CTL0206): LSU ribosomal protein L35P [K02916]
  rpmJ (CTL0154): LSU ribosomal protein L36P [K02919]
  16s_rRNA (16S_rRNA-1): 16S ribosomal RNA [K01977]
  16s_rRNA (16S_rRNA-2): 16S ribosomal RNA [K01977]
  23S_rRNA (23S_rRNA-1): 23S ribosomal RNA [K01980]
  23S_rRNA (23S_rRNA-2): 23S ribosomal RNA [K01980]
  5S_rRNA (5S_rRNA-1): 5S ribosomal RNA [K01985]
  5S_rRNA (5S_rRNA-2): 5S ribosomal RNA [K01985]

The pathway described above: Ribosome - Chlamydia trachomatis L2/434/Bu
KEGG pathway ctb03010
Class: Genetic Information Processing > Translation
